One subsystem of AGORA2 Enterococcus faecalis B4148, a genome-scale metabolic model of Enterococcus faecalis B4148, version 2.01: 11 reactions and 1 gene.

1. Cobinamide adenyltransferase, EC 2.5.1.17
   ATP + Cobinamide + proton ⇌ Adenosyl cobinamide + triphosphate(5-)  (cytosol)

2. Adenosyl cobinamide kinase, EC 2.7.1.156
   Adenosyl cobinamide + ATP → Adenosyl cobinamide phosphate + ADP + proton  (cytosol)

3. Adenosyl cobinamide phosphate guanyltransferase, EC 2.7.1.156
   Adenosyl cobinamide phosphate + GTP + proton → Adenosine-GDP-cobinamide + Diphosphate  (cytosol)

4. Adenosylcobalamin 5-phosphate synthase, EC 3.1.3.73
   Adenosine-GDP-cobinamide + N1-(alpha-D-ribosyl)-5,6-dimethylbenzimidazole → Adenosylcobalamin + GMP + proton  (cytosol)

5. Oxygen Independent coproporphyrinogen-III oxidase, EC 1.3.99.22
   2 S-Adenosyl-L-methionine + Coproporphyrinogen III → 2 Carbon dioxide + 2 5-Deoxyadenosine + 2 L-methionine + Protoporphyrinogen IX  (cytosol)

6. protoporphyrinogen oxidase (anaerobic), EC 1.3.3.4
   3 Fumarate + Protoporphyrinogen IX → Protoporphyrin + 3 Succinate  (cytosol)

7. cob(I)yrinic acid a,c-diamide adenosyltransferase, EC 2.5.1.17
   ATP + Cob(I)yrinate a,c diamide + proton → Adenosyl cobyrinate diamide + triphosphate(5-)  (cytosol)
   Genes: 1157401.3.1635_31.peg

8. alpha-ribazole 5-phosphate phosphatase, EC 3.1.3.-
   N1-(5-Phospho-alpha-D-ribosyl)-5,6-dimethylbenzimidazole + Water → hydrogenphosphate + N1-(alpha-D-ribosyl)-5,6-dimethylbenzimidazole  (cytosol)

9. uroporphyrinogen methyltransferase, EC 2.1.1.107
   2 S-Adenosyl-L-methionine + Uroporphyrinogen III → 2 S-Adenosyl-L-homocysteine + dihydrosirohydrochlorin + proton  (cytosol)

10. sirohydrochlorin dehydrogenase (NAD), EC 1.3.1.76, 2.1.1.107
   dihydrosirohydrochlorin + Nicotinamide adenine dinucleotide → proton + Nicotinamide adenine dinucleotide - reduced + sirohydrochlorin  (cytosol)

11. sirohydrochlorin ferrochelatase, EC 2.1.1.107, 1.3.1.76, 4.99.1.4
   Fe2+ + sirohydrochlorin → 3 proton + Siroheme  (cytosol)

Subsystem: Vitamin B12 metabolism